# Valine, leucine and isoleucine biosynthesis - Saccharolobus solfataricus SULA
KEGG pathway ssoa00290
Organism: Saccharolobus solfataricus SULA (Prokaryotes > Archaea > Thermoproteota > Saccharolobus)
Genes are placed on KEGG's reference pathway by orthology. The organism may not use every step.
Class: Metabolism > Amino acid metabolism

## Leucine biosynthesis, 2-oxoisovalerate => 2-oxoisocaproate (module M00432, complete in this genome)
Step 1: 3-Methyl-2-oxobutanoic acid + Acetyl-CoA => alpha-Isopropylmalate. alpha-Isopropylmalate + CoA <=> Acetyl-CoA + 3-Methyl-2-oxobutanoic acid + H2O (R01213, EC 2.3.3.13). Catalysed by 2-isopropylmalate synthase: SULA_0206, SULA_1139, lysS (SULA_1989).
Step 2: alpha-Isopropylmalate <=> (2R,3S)-3-Isopropylmalate. alpha-Isopropylmalate <=> 2-Isopropylmaleate + H2O (R03968, EC 4.2.1.33). Catalysed by 3-isopropylmalate/(R)-2-methylmalate dehydratase large subunit: SULA_0264; 3-isopropylmalate/(R)-2-methylmalate dehydratase small subunit: SULA_0263. Then: (2R,3S)-3-Isopropylmalate <=> 2-Isopropylmaleate + H2O (R04001, EC 4.2.1.33). Catalysed by 3-isopropylmalate/(R)-2-methylmalate dehydratase large subunit: SULA_0264; 3-isopropylmalate/(R)-2-methylmalate dehydratase small subunit: SULA_0263.
Step 3: (2R,3S)-3-Isopropylmalate => 4-Methyl-2-oxopentanoate. (2R,3S)-3-Isopropylmalate + NAD+ <=> (2S)-2-Isopropyl-3-oxosuccinate + NADH + H+ (R04426, EC 1.1.1.85). Catalysed by 3-isopropylmalate dehydrogenase: SULA_1807. Then: 4-Methyl-2-oxopentanoate + CO2 <=> (2S)-2-Isopropyl-3-oxosuccinate (R01652). Non-enzymatic.

## Valine/isoleucine biosynthesis, pyruvate => valine / 2-oxobutanoate => isoleucine (module M00019, partly present)
Step 1: Pyruvate => (S)-2-Acetolactate. (S)-2-Acetolactate + CO2 <=> 2 Pyruvate (R00226, EC 2.2.1.6). Catalysed by acetolactate synthase I/II/III large subunit: SULA_1671, SULA_0980.
Step 2: (S)-2-Acetolactate <=> 3-Hydroxy-3-methyl-2-oxobutanoic acid (R05071, EC 1.1.1.86). Catalysed by ketol-acid reductoisomerase: ilvC (SULA_2768), ilvC (SULA_1669).
Step 3: 3-Hydroxy-3-methyl-2-oxobutanoic acid <=> (R)-2,3-Dihydroxy-3-methylbutanoate. (R)-2,3-Dihydroxy-3-methylbutanoate + NADP+ <=> 3-Hydroxy-3-methyl-2-oxobutanoic acid + NADPH + H+ (R04440, EC 1.1.1.86). Catalysed by ketol-acid reductoisomerase: ilvC.
  Alternative to steps 2-3: (S)-2-Acetolactate => (R)-2,3-Dihydroxy-3-methylbutanoate. (R)-2,3-Dihydroxy-3-methylbutanoate + NADP+ <=> (S)-2-Acetolactate + NADPH + H+ (R04439, EC 1.1.1.86). Catalysed by ketol-acid reductoisomerase: ilvC.
Step 4: (R)-2,3-Dihydroxy-3-methylbutanoate => 3-Methyl-2-oxobutanoic acid. (R)-2,3-Dihydroxy-3-methylbutanoate <=> 3-Methyl-2-oxobutanoic acid + H2O (R04441, EC 4.2.1.9). Catalysed by dihydroxy-acid dehydratase: ilvD (SULA_0884).
Step 5: 3-Methyl-2-oxobutanoic acid => L-Valine. Reaction R01214. No gene is listed for this step.
Step 6: New starting compound: 2-Oxobutanoate => (S)-2-Aceto-2-hydroxybutanoate. Pyruvate + 2-Oxobutanoate <=> (S)-2-Aceto-2-hydroxybutanoate + CO2 (R08648, EC 2.2.1.6). Catalysed by acetolactate synthase I/II/III large subunit: SULA_1671, SULA_0980.
Step 7: (S)-2-Aceto-2-hydroxybutanoate <=> (R)-3-Hydroxy-3-methyl-2-oxopentanoate (R05069, EC 1.1.1.86). Catalysed by ketol-acid reductoisomerase: ilvC.
Step 8: (R)-3-Hydroxy-3-methyl-2-oxopentanoate <=> (R)-2,3-Dihydroxy-3-methylpentanoate. (R)-2,3-Dihydroxy-3-methylpentanoate + NADP+ <=> (R)-3-Hydroxy-3-methyl-2-oxopentanoate + NADPH + H+ (R05068, EC 1.1.1.86). Catalysed by ketol-acid reductoisomerase: ilvC.
Step 9: (R)-2,3-Dihydroxy-3-methylpentanoate => (S)-3-Methyl-2-oxopentanoic acid. (R)-2,3-Dihydroxy-3-methylpentanoate <=> (S)-3-Methyl-2-oxopentanoic acid + H2O (R05070, EC 4.2.1.9). Catalysed by dihydroxy-acid dehydratase: ilvD.
Step 10: (S)-3-Methyl-2-oxopentanoic acid => L-Isoleucine. Reaction R02199. No gene is listed for this step.

## Isoleucine biosynthesis, pyruvate => 2-oxobutanoate (module M00535, partly present)
Step 1: Pyruvate => (R)-2-Methylmalate. Reaction R07399. No gene is listed for this step.
Step 2: (R)-2-Methylmalate => 2-Methylmaleate. (R)-2-Methylmalate <=> 2-Methylmaleate + H2O (R03896, EC 4.2.1.35). Catalysed by 3-isopropylmalate/(R)-2-methylmalate dehydratase large subunit: SULA_0264; 3-isopropylmalate/(R)-2-methylmalate dehydratase small subunit: SULA_0263.
Step 3: 2-Methylmaleate => D-erythro-3-Methylmalate. 2-Methylmaleate + H2O <=> D-erythro-3-Methylmalate (R03898, EC 4.2.1.35). Catalysed by 3-isopropylmalate/(R)-2-methylmalate dehydratase large subunit: SULA_0264; 3-isopropylmalate/(R)-2-methylmalate dehydratase small subunit: SULA_0263.
Step 4: D-erythro-3-Methylmalate => 2-Oxobutanoate. 2-Oxobutanoate + CO2 + NADH + H+ <=> D-erythro-3-Methylmalate + NAD+ (R00994, EC 1.1.1.85). Catalysed by 3-isopropylmalate dehydrogenase: SULA_1807.

## Further reactions
  L-Threonine => 2-Oxobutanoate. L-Threonine <=> 2-Oxobutanoate + Ammonia (R00996, EC 4.3.1.19). Catalysed by threonine dehydratase: SULA_1264.

## Modules complete in this genome
  Leucine biosynthesis, 2-oxoisovalerate => 2-oxoisocaproate (M00432)
